A KEGG organism pathway
Organism: Chlamydia trachomatis IU824 (Prokaryotes > Bacteria > Chlamydiota > Chlamydia)
The steps and any description are KEGG's general ones. This genome's genes are matched to them by orthology.

Genes
  BN197_7311: Cysteine desulfurase (EC 2.8.1.7) [K04487; EC 2.8.1.7]
  BN197_2581: putative cysteine desulfurase [K04487; EC 2.8.1.7]
  trmU (BN197_2871): tRNA (5-methylaminomethyl-2-thiouridylate)-methyltransferase [K00566; EC 2.8.1.13]

Name of this pathway: Sulfur relay system - Chlamydia trachomatis IU824
KEGG pathway ctri04122
Class: Genetic Information Processing > Folding, sorting and degradation

Ubiquitin and ubiquitin-like proteins (Ubls) are signalling messengers that control many cellular functions, such as cell proliferation, apoptosis, and DNA repair. It is suggested that Ub-protein modification evolved from prokaryotic sulfurtransfer systems. Molybdenum cofactor (Moco) and thiamin are sulfur-containing cofactors whose biosynthesis includes a key sulfur transfer step that uses unique sulfur carrier proteins, MoaD and ThiS. Ubiquitin, MoaD, and ThiS are all structurally related proteins whose C-termini are activated through adenylation by homologous E1-like enzymes. s2T biosynthesis may share similar chemistry with Moco and thiamin synthesis. In Saccharomyces cerevisiae, Urm1 and Uba4 function as part of a ubl protein conjugation system, though they have sequence homology to bacterial sulfur-transfer enzymes and the ability to function in sulfur transfer.
